# Cardiolipin Biosynthesis CL(16:0/16:0/16:0/20:4(8Z,11Z,14Z,17Z)) (SMP0098234, PW099257)

Organism: Drosophila melanogaster
Category: Metabolic

## Reactions and transport
1. NADH + Dihydroxyacetone phosphate + Hydrogen Ion => NAD + Glycerol 3-phosphate; enzyme: Glycerol-3-phosphate dehydrogenase [NAD(+)], cytoplasmic (Gpdh)
2. Palmityl-CoA + Glycerol 3-phosphate => Coenzyme A + LPA(16:0/0:0); enzyme: BcDNA.GH07066 (mino)
3. Palmityl-CoA + LPA(16:0/0:0) => Coenzyme A + PA(16:0/16:0); enzyme: 1-acyl-sn-glycerol-3-phosphate acyltransferase (Agpat1)
4. Transport: PA(16:0/16:0) [Mitochondrial Outer Membrane] => PA(16:0/16:0) [Mitochondrial Inner Membrane]
5. Cytidine triphosphate + PA(16:0/16:0) => Pyrophosphate + CDP-DG(16:0/16:0); enzyme: Phosphatidate cytidylyltransferase (CdsA-RA); EC 2.7.7.41
6. Glycerol 3-phosphate + CDP-DG(16:0/16:0) => Cytidine monophosphate + PGP(16:0/16:0); enzyme: CDP-diacylglycerol--glycerol-3-phosphate 3-phosphatidyltransferase (PL D); EC 2.7.8.5
7. Water + PGP(16:0/16:0) => PG(16:0/16:0) + Phosphate; enzyme: Phosphatidylglycerophosphatase and protein-tyrosine phosphatase 1 (PTPMT1)
8. CDP-DG(16:0/20:4(8Z,11Z,14Z,17Z)) + PG(16:0/16:0) => Cytidine monophosphate + CL(16:0/16:0/16:0/20:4(8Z,11Z,14Z,17Z)); enzyme: Probable cardiolipin synthase (CMP-forming) (CLS)

## Linked pathways
Glycolysis via Dihydroxyacetone phosphate

## Proteins
Phosphatidate cytidylyltransferase (CdsA-RA, B6IDT4); BcDNA.GH07066 (mino, Q9Y137); 1-acyl-sn-glycerol-3-phosphate acyltransferase (Agpat1, Q9VYJ4); Glycerol-3-phosphate dehydrogenase [NAD(+)], cytoplasmic (Gpdh, Q9VML0); CDP-diacylglycerol--glycerol-3-phosphate 3-phosphatidyltransferase (PL D, Q9VE36); Phosphatidylglycerophosphatase and protein-tyrosine phosphatase 1 (PTPMT1, Q9VCI6); Probable cardiolipin synthase (CMP-forming) (CLS, Q9VBN4)

## Metabolites
CDP-DG(16:0/16:0); CDP-DG(16:0/20:4(8Z,11Z,14Z,17Z)); CL(16:0/16:0/16:0/20:4(8Z,11Z,14Z,17Z)); Coenzyme A; Cytidine monophosphate; Cytidine triphosphate; Dihydroxyacetone phosphate; Glycerol 3-phosphate; Hydrogen Ion; LPA(16:0/0:0); NAD; NADH; PA(16:0/16:0); PG(16:0/16:0); PGP(16:0/16:0); Palmityl-CoA; Phosphate; Pyrophosphate; Water

## Description
Cardiolipin (CL) is an important component of the inner mitochondrial membrane where it constitutes about 20% of the total lipid composition. It is essential for the optimal function of numerous enzymes that are involved in mitochondrial energy metabolism (Wikipedia). Cardiolipin biosynthesis occurs mainly in the mitochondria, but there also exists an alternative synthesis route for CDP-diacylglycerol that takes place in the endoplasmic reticulum. This second route may supplement this pathway. All membrane-localized enzymes are coloured dark green in the image. First, dihydroxyacetone phosphate (or glycerone phosphate) from glycolysis is used by the cytosolic enzyme glycerol-3-phosphate dehydrogenase [NAD(+)] to synthesize sn-glycerol 3-phosphate. Second, the mitochondrial outer membrane enzyme glycerol-3-phosphate acyltransferase esterifies an acyl-group to the sn-1 position of sn-glycerol 3-phosphate to form 1-acyl-sn-glycerol 3-phosphate (lysophosphatidic acid or LPA). Third, the enzyme 1-acyl-sn-glycerol-3-phosphate acyltransferase converts LPA into phosphatidic acid (PA or 1,2-diacyl-sn-glycerol 3-phosphate) by esterifying an acyl-group to the sn-2 position of the glycerol backbone. PA is then transferred to the inner mitochondrial membrane to continue cardiolipin synthesis. Fourth, magnesium-dependent phosphatidate cytidylyltransferase catalyzes the conversion of PA into CDP-diacylglycerol. Fifth, CDP-diacylglycerol--glycerol-3-phosphate 3-phosphatidyltransferase synthesizes phosphatidylglycerophosphate (PGP). Sixth, phosphatidylglycerophosphatase and protein-tyrosine phosphatase dephosphorylates PGP to form phosphatidylglycerol (PG). Last, cardiolipin synthase catalyzes the synthesis of cardiolipin by transferring a phosphatidyl group from a second CDP-diacylglycerol to PG. It requires a divalent metal cation cofactor.